One subsystem of ModelinRefCondition_orot (SystemsBioinformatics/cbmpy), a genome-scale metabolic model of an organism or community that the file does not name: 23 reactions.
The model file names no subsystems; reactions are grouped by the subsystem or pathway that their identifiers have in BiGG, VMH, KEGG or MetaCyc, so a group may be only a fragment of its pathway.

1. Phosphatidate phosphatase (n-C18_3)
   H2O + 1,2-dioctadec-6-9-12-trienoyl-sn-glycerol 3-phosphate => Phosphate + 1,2-Diacyl-sn-glycerol (dioctadec-6-9-12-trienoyl, n-C18_3)  (cytosol)

2. UDPgalactose_1,2-diacylglycerol 3-beta-D-galactosyltransferase (n-C18_3)
   UDPgalactose + 1,2-Diacyl-sn-glycerol (dioctadec-6-9-12-trienoyl, n-C18_3) => H+ + UDP + 1,2-Diacyl-3-beta-D-galactosyl-sn-glycerol (n-C18_3)  (cytosol)

3. digalactosyldiacylglycerol synthase (n-C18_3)
   UDPgalactose + 1,2-Diacyl-3-beta-D-galactosyl-sn-glycerol (n-C18_3) => UDP + Digalactosyl-diacylglycerol(n-C18_3)  (cytosol)

4. Phosphatidate phosphatase (n-C18_1)
   H2O + 1,2-dioctadec-9-enoyl-sn-glycerol 3-phosphate => Phosphate + 1,2-Diacyl-sn-glycerol (dioctadec-9-enoyl, n-C18_1)  (cytosol)

5. UDPgalactose_1,2-diacylglycerol 3-beta-D-galactosyltransferase (n-C18_1)
   UDPgalactose + 1,2-Diacyl-sn-glycerol (dioctadec-9-enoyl, n-C18_1) => H+ + UDP + 1,2-Diacyl-3-beta-D-galactosyl-sn-glycerol (n-C18_1)  (cytosol)

6. digalactosyldiacylglycerol synthase (n-C18_1)
   UDPgalactose + 1,2-Diacyl-3-beta-D-galactosyl-sn-glycerol (n-C18_1) => UDP + Digalactosyl-diacylglycerol(n-C18_1)  (cytosol)

7. Phosphatidate phosphatase (n-C18_4)
   H2O + 1,2-dioctadec-6-9-12-15-tetraenoyl-sn-glycerol 3-phosphate => Phosphate + 1,2-Diacyl-sn-glycerol (dioctadec-6-9-12-15-tetraenoyl, n-C18_4)  (cytosol)

8. UDPgalactose_1,2-diacylglycerol 3-beta-D-galactosyltransferase (n-C18_4)
   UDPgalactose + 1,2-Diacyl-sn-glycerol (dioctadec-6-9-12-15-tetraenoyl, n-C18_4) => H+ + UDP + 1,2-Diacyl-3-beta-D-galactosyl-sn-glycerol (n-C18_4)  (cytosol)

9. digalactosyldiacylglycerol synthase (n-C18_4)
   UDPgalactose + 1,2-Diacyl-3-beta-D-galactosyl-sn-glycerol (n-C18_4) => UDP + Digalactosyl-diacylglycerol(n-C18_4)  (cytosol)

10. Phosphatidate phosphatase (n-C18_2)
   H2O + 1,2-dioctadec-9-12-dienoyl-sn-glycerol 3-phosphate => Phosphate + 1,2-Diacyl-sn-glycerol (dioctadec-9-12-dienoyl, n-C18_2)  (cytosol)

11. UDPgalactose_1,2-diacylglycerol 3-beta-D-galactosyltransferase (n-C18_2)
   UDPgalactose + 1,2-Diacyl-sn-glycerol (dioctadec-9-12-dienoyl, n-C18_2) => H+ + UDP + 1,2-Diacyl-3-beta-D-galactosyl-sn-glycerol (n-C18_2)  (cytosol)

12. digalactosyldiacylglycerol synthase (n-C18_2)
   UDPgalactose + 1,2-Diacyl-3-beta-D-galactosyl-sn-glycerol (n-C18_2) => UDP + Digalactosyl-diacylglycerol(n-C18_2)  (cytosol)

13. UDPgalactose_1,2-diacylglycerol 3-beta-D-galactosyltransferase (n-C16_0)
   UDPgalactose + 1,2-Diacyl-sn-glycerol (dihexadecanoyl, n-C16_0) => H+ + 1,2-Diacyl-3-beta-D-galactosyl-sn-glycerol (n-C16) + UDP  (cytosol)

14. digalactosyldiacylglycerol synthase (n-C16_0)
   UDPgalactose + 1,2-Diacyl-3-beta-D-galactosyl-sn-glycerol (n-C16) => Digalactosyl-diacylglycerol(n-C16) + UDP  (cytosol)

15. UDPgalactose_1,2-diacylglycerol 3-beta-D-galactosyltransferase (n-C16_1)
   UDPgalactose + 1,2-Diacyl-sn-glycerol (dihexadec-9-enoyl, n-C16_1) => H+ + UDP + 1,2-Diacyl-3-beta-D-galactosyl-sn-glycerol (n-C16_1)  (cytosol)

16. digalactosyldiacylglycerol synthase (n-C16_1)
   UDPgalactose + 1,2-Diacyl-3-beta-D-galactosyl-sn-glycerol (n-C16_1) => UDP + Digalactosyl-diacylglycerol(n-C16_1)  (cytosol)

17. UDPgalactose_1,2-diacylglycerol 3-beta-D-galactosyltransferase (n-C18_1)
   UDPgalactose + 1,2-Diacyl-sn-glycerol (dioctadec-11-enoyl, n-C18_1) => H+ + UDP + 1,2-Diacyl-3-beta-D-galactosyl-sn-glycerol (n-C18_1)  (cytosol)

18. digalactosyldiacylglycerol synthase (n-C18_1)
   UDPgalactose + 1,2-Diacyl-3-beta-D-galactosyl-sn-glycerol (n-C18_1) => UDP + Digalactosyl-diacylglycerol(n-C18_1)  (cytosol)

19. UDPgalactose_1,2-diacylglycerol 3-beta-D-galactosyltransferase (n-C18_0)
   UDPgalactose + 1,2-Diacyl-sn-glycerol (dioctadecanoyl, n-C18_0) => H+ + UDP + 1,2-Diacyl-3-beta-D-galactosyl-sn-glycerol (n-C18_0)  (cytosol)

20. digalactosyldiacylglycerol synthase (n-C18_0)
   UDPgalactose + 1,2-Diacyl-3-beta-D-galactosyl-sn-glycerol (n-C18_0) => UDP + Digalactosyl-diacylglycerol(n-C18_0)  (cytosol)

21. Phosphatidate phosphatase (n-C18_3)
   H2O + 1,2-dioctadec-9-12-15-trienoyl-sn-glycerol 3-phosphate => Phosphate + 1,2-Diacyl-sn-glycerol (dioctadec-9-12-15-trienoyl, n-C18_3)  (cytosol)

22. UDPgalactose_1,2-diacylglycerol 3-beta-D-galactosyltransferase (n-C18_3)
   UDPgalactose + 1,2-Diacyl-sn-glycerol (dioctadec-9-12-15-trienoyl, n-C18_3) => H+ + UDP + 1,2-Diacyl-3-beta-D-galactosyl-sn-glycerol (n-C18_3)  (cytosol)

23. digalactosyldiacylglycerol synthase (n-C18_3)
   UDPgalactose + 1,2-Diacyl-3-beta-D-galactosyl-sn-glycerol (n-C18_3) => UDP + Digalactosyl-diacylglycerol(n-C18_3)  (cytosol)

Subsystem: Galactolipids metabolism